One subsystem of iYL1228 strain model KP12778, a genome-scale metabolic model of Klebsiella pneumoniae strain KP12778: 10 reactions and 9 genes.

- H2O + Two linked disacharide pentapeptide and tripeptide murein units (uncrosslinked, middle of chain) => D-Alanine + Two linked disacharide tetrapeptide and tripeptide murein units (uncrosslinked, middle of chain) in the periplasm. Murein D,D-carboxypeptidase (murein5p3p) (periplasm) (EC 3.4.16.4), encoded by dacC or dacB or dacA or dacD.
- 2 Undecaprenyl-diphospho-N-acetylmuramoyl-(N-acetylglucosamine)-L-ala-D-glu-meso-2,6-diaminopimeloyl-D-ala-D-ala [cytosol] => 2 H+ [cytosol] + Two linked disacharide pentapeptide murein units (uncrosslinked, middle of chain) [periplasm] + 2 Undecaprenyl diphosphate [cytosol]. Murein polymerizing transglycosylase, encoded by mrcB or pbpC or mrcA.
- Two linked disacharide pentapeptide murein units (uncrosslinked, middle of chain) => D-Alanine + Two disacharide linked murein units, pentapeptide crosslinked tetrapeptide (A2pm->D-ala) (middle of chain) in the periplasm. Murein crosslinking transpeptidase 1A:(A2pm->D-ala) (periplasm), encoded by mrcB or mrcA or ftsI or mrdA.
- H2O + Two disacharide linked murein units, pentapeptide crosslinked tetrapeptide (A2pm->D-ala) (middle of chain) => D-Alanine + Two disacharide linked murein units, tetrapeptide corsslinked tetrapeptide (A2pm->D-ala) (middle of chain) in the periplasm. Murein D,D-carboxypeptidase (murein5px4p) (periplasm) (EC 3.4.16.4), encoded by dacC or dacB or dacD or dacA.
- Two linked disacharide pentapeptide murein units (uncrosslinked, middle of chain) => D-Alanyl-D-alanine + Two disacharide linked murein units, pentapeptide corsslinked tripeptide (A2pm->A2pm) (middle of chain) in the periplasm. Murein crosslinking transpeptidase 1B:(A2pm->A2pm) (periplasm), encoded by mrcB or mrcA.
- H2O + Two linked disacharide pentapeptide murein units (uncrosslinked, middle of chain) => D-Alanine + Two linked disacharide pentapeptide and tetrapeptide murein units (uncrosslinked, middle of chain) in the periplasm. Murein D,D-carboxypeptidase (murein5p5p) (periplasm) (EC 3.4.16.4), encoded by dacB or dacD or dacC or dacA.
- H2O + Two linked disacharide pentapeptide and tetrapeptide murein units (uncrosslinked, middle of chain) => D-Alanine + Two linked disacharide tetrapeptide murein units (uncrosslinked, middle of chain) in the periplasm. Murein D,D-carboxypeptidase (murein5p4p) (periplasm) (EC 3.4.16.4), encoded by dacA or dacD or dacC or dacB.
- Two linked disacharide pentapeptide murein units (uncrosslinked, middle of chain) [periplasm] + Undecaprenyl-diphospho-N-acetylmuramoyl-(N-acetylglucosamine)-L-ala-D-glu-meso-2,6-diaminopimeloyl-D-ala-D-ala [cytosol] => H+ [cytosol] + Three linked disacharide pentapeptide murein units (uncrosslinked, middle of chain) [periplasm] + Undecaprenyl diphosphate [cytosol]. Murein polymerizing transglycosylase 2 (three linked units), encoded by pbpC or mrcB or mrcA.
- Three linked disacharide pentapeptide murein units (uncrosslinked, middle of chain) => 2 D-Alanine + Three disacharide linked murein units (pentapeptide crosslinked tetrapeptide (A2pm->D-ala) tetrapeptide corsslinked tetrapeptide (A2pm->D-ala)) (middle of chain) in the periplasm. Murein crosslinking transpeptidase 1A:(A2pm->D-ala) (periplasm), encoded by mrcA or mrcB or ftsI or mrdA.
- H2O + Three disacharide linked murein units (pentapeptide crosslinked tetrapeptide (A2pm->D-ala) tetrapeptide corsslinked tetrapeptide (A2pm->D-ala)) (middle of chain) => D-Alanine + Three disacharide linked murein units (tetrapeptide crosslinked tetrapeptide (A2pm->D-ala) & tetrapeptide corsslinked tetrapeptide (A2pm->D-ala)) (middle of chain) in the periplasm. Murein D,D-carboxypeptidase (murein5px4px4p) (periplasm) (EC 3.4.16.4), encoded by dacB or dacD or dacC or dacA.

Subsystem: Murein Biosynthesis